A KEGG organism pathway
Organism: Biomaibacter acetigenes (Prokaryotes > Bacteria > Clostridia > Biomaibacter)
Genes are placed on KEGG's reference pathway by orthology. The organism may not use every step.
Only part of this genome's gene assignments is listed here. (part 2 of 6)

Reaction sequence 14
2) N6-(1,2-Dicarboxyethyl)-AMP <=> AMP. N6-(1,2-Dicarboxyethyl)-AMP <=> Fumarate + AMP (R01083, EC 4.3.2.2). Catalysed by adenylosuccinate lyase: D2962_07975.
3) AMP <=> ADP. ATP + AMP <=> 2 ADP (R00127, EC 2.7.4.3). Catalysed by adenylate kinase: D2962_01390.
4) ADP <=> ATP. ATP + NDP <=> ADP + Nucleoside triphosphate (R00331, EC 2.7.4.6). Catalysed by nucleoside-diphosphate kinase: D2962_11535.

Reaction sequence 15
1) L-Arginine <=> Agmatine. L-Arginine <=> Agmatine + CO2 (R00566, EC 4.1.1.19). Catalysed by arginine decarboxylase: D2962_00110, D2962_16625; arginine decarboxylase: D2962_12055.
2) Agmatine <=> Putrescine. Agmatine + H2O <=> Putrescine + Urea (R01157, EC 3.5.3.11). Catalysed by agmatinase: speB (D2962_08485).
3) New starting compound: S-Adenosyl-L-methionine <=> S-Adenosylmethioninamine. S-Adenosyl-L-methionine + H+ <=> S-Adenosylmethioninamine + CO2 (R00178, EC 4.1.1.50). Catalysed by S-adenosylmethionine decarboxylase: D2962_08440.
4) S-Adenosylmethioninamine + Putrescine <=> Spermidine. S-Adenosylmethioninamine + Putrescine <=> 5'-Methylthioadenosine + Spermidine (R01920, EC 2.5.1.16). Catalysed by spermidine synthase: D2962_08490.

Reaction sequence 16
1) Tetrahydrofolate <=> 5,10-Methylenetetrahydrofolate. 5,10-Methylenetetrahydrofolate + Glycine + H2O <=> Tetrahydrofolate + L-Serine (R00945, EC 2.1.2.1). Catalysed by glycine hydroxymethyltransferase: D2962_15525.
2) 5,10-Methylenetetrahydrofolate <=> 5,10-Methenyltetrahydrofolate. 5,10-Methylenetetrahydrofolate + NADP+ <=> 5,10-Methenyltetrahydrofolate + NADPH (R01220, EC 1.5.1.5). Catalysed by methylenetetrahydrofolate dehydrogenase (NADP+) / methenyltetrahydrofolate cyclohydrolase: D2962_03920, D2962_05835, D2962_12395.
3) 5,10-Methenyltetrahydrofolate <=> 10-Formyltetrahydrofolate. 5,10-Methenyltetrahydrofolate + H2O <=> 10-Formyltetrahydrofolate + H+ (R01655, EC 3.5.4.9). Catalysed by methylenetetrahydrofolate dehydrogenase (NADP+) / methenyltetrahydrofolate cyclohydrolase: D2962_03920, D2962_05835, D2962_12395; methenyltetrahydrofolate cyclohydrolase: D2962_04805, D2962_12400.
4) 10-Formyltetrahydrofolate <=> Tetrahydrofolate. Tetrahydrofolate + Formate + ATP <=> ADP + Orthophosphate + 10-Formyltetrahydrofolate (R00943, EC 6.3.4.3). Catalysed by formate--tetrahydrofolate ligase: D2962_12405.

Reaction sequence 17
1) D-Ribulose 5-phosphate + Formaldehyde <=> D-arabino-Hex-3-ulose 6-phosphate (R05338, EC 4.1.2.43). Catalysed by 3-hexulose-6-phosphate synthase: D2962_03505.
2) D-arabino-Hex-3-ulose 6-phosphate <=> D-Fructose 6-phosphate (R05339, EC 5.3.1.27). Catalysed by 6-phospho-3-hexuloisomerase: hxlB (D2962_03510).
3) D-Fructose 6-phosphate <=> D-Fructose 1,6-bisphosphate. ATP + D-Fructose 6-phosphate <=> ADP + D-Fructose 1,6-bisphosphate (R00756, EC 2.7.1.11). Catalysed by 6-phosphofructokinase 1: pfkA (D2962_05680); ATP-dependent phosphofructokinase / diphosphate-dependent phosphofructokinase: D2962_03905, D2962_16740.
4) D-Fructose 1,6-bisphosphate <=> D-Glyceraldehyde 3-phosphate. D-Fructose 1,6-bisphosphate <=> Glycerone phosphate + D-Glyceraldehyde 3-phosphate (R01068, EC 4.1.2.13). Catalysed by fructose 1,6-bisphosphate aldolase/phosphatase: D2962_13700; fructose-bisphosphate aldolase, class II: fba (D2962_11980).

Reaction sequence 18 (genes listed for only part of it)
1) L-Histidine <=> Urocanate. L-Histidine <=> Urocanate + Ammonia (R01168, EC 4.3.1.3). Catalysed by histidine ammonia-lyase: hutH (D2962_03255), hutH (D2962_04755).
2) Urocanate <=> 4-Imidazolone-5-propanoate. 4-Imidazolone-5-propanoate <=> Urocanate + H2O (R02914, EC 4.2.1.49). Catalysed by urocanate hydratase: hutU (D2962_04770), D2962_04780.
3) 4-Imidazolone-5-propanoate <=> N-Formimino-L-glutamate. 4-Imidazolone-5-propanoate + H2O <=> N-Formimino-L-glutamate (R02288, EC 3.5.2.7). Catalysed by imidazolonepropionase: D2962_04790.
4) N-Formimino-L-glutamate <=> N-Formyl-L-glutamate. Reaction R02286.
5) N-Formyl-L-glutamate <=> L-Glutamate. Reaction R00525.
* Alternative to steps 4-5: N-Formimino-L-glutamate <=> L-Glutamate. 5-Formiminotetrahydrofolate + L-Glutamate <=> Tetrahydrofolate + N-Formimino-L-glutamate (R02287, EC 2.1.2.5). Catalysed by glutamate formiminotransferase / 5-formyltetrahydrofolate cyclo-ligase: ftcD (D2962_04785).

Reaction sequence 19
1) Glycine + Lipoylprotein <=> [Protein]-S8-aminomethyldihydrolipoyllysine + CO2 (R03425, EC 1.4.4.2). Catalysed by glycine cleavage system P protein (glycine dehydrogenase) subunit 1: D2962_03600; glycine cleavage system P protein (glycine dehydrogenase) subunit 2: D2962_03605.
2) [Protein]-S8-aminomethyldihydrolipoyllysine + Tetrahydrofolate <=> Dihydrolipoylprotein + 5,10-Methylenetetrahydrofolate + Ammonia (R04125, EC 2.1.2.10). Catalysed by glycine cleavage system T protein (aminomethyltransferase): gcvT (D2962_03590).
3) Dihydrolipoylprotein <=> Lipoylprotein. Dihydrolipoylprotein + NAD+ <=> Lipoylprotein + NADH + H+ (R03815, EC 1.8.1.4). Catalysed by dihydrolipoyl dehydrogenase: lpdA (D2962_10020), lpdA (D2962_11090), lpdA (D2962_11245), lpdA (D2962_12380).
4) From the substrate of step 2: Glycine + Tetrahydrofolate <=> Ammonia + 5,10-Methylenetetrahydrofolate. Glycine + Tetrahydrofolate + NAD+ <=> 5,10-Methylenetetrahydrofolate + Ammonia + CO2 + NADH + H+ (R01221, EC 1.4.1.27). Catalysed by glycine cleavage system P protein (glycine dehydrogenase) subunit 1: D2962_03600; glycine cleavage system P protein (glycine dehydrogenase) subunit 2: D2962_03605; dihydrolipoyl dehydrogenase: lpdA; glycine cleavage system T protein (aminomethyltransferase): gcvT; glycine cleavage system H protein: gcvH (D2962_03595), gcvH (D2962_12350).

Reaction sequence 20
1) 3-Methyl-2-oxobutanoic acid + Acetyl-CoA <=> alpha-Isopropylmalate. alpha-Isopropylmalate + CoA <=> Acetyl-CoA + 3-Methyl-2-oxobutanoic acid + H2O (R01213, EC 2.3.3.13). Catalysed by 2-isopropylmalate synthase: D2962_05710.
2) alpha-Isopropylmalate => (2R,3S)-3-Isopropylmalate. alpha-Isopropylmalate <=> 2-Isopropylmaleate + H2O (R03968, EC 4.2.1.33). Catalysed by 3-isopropylmalate/(R)-2-methylmalate dehydratase large subunit: D2962_02800, leuC (D2962_05715); 3-isopropylmalate/(R)-2-methylmalate dehydratase small subunit: D2962_02805, leuD (D2962_05720). Then: (2R,3S)-3-Isopropylmalate <=> 2-Isopropylmaleate + H2O (R04001, EC 4.2.1.33). Catalysed by 3-isopropylmalate/(R)-2-methylmalate dehydratase large subunit: D2962_02800, leuC; 3-isopropylmalate/(R)-2-methylmalate dehydratase small subunit: D2962_02805, leuD.
3) (2R,3S)-3-Isopropylmalate <=> 4-Methyl-2-oxopentanoate. (2R,3S)-3-Isopropylmalate + NAD+ <=> (2S)-2-Isopropyl-3-oxosuccinate + NADH + H+ (R04426, EC 1.1.1.85). Catalysed by 3-isopropylmalate dehydrogenase: leuB (D2962_05725). Then: 4-Methyl-2-oxopentanoate + CO2 <=> (2S)-2-Isopropyl-3-oxosuccinate (R01652). Non-enzymatic.

Reaction sequence 21 (genes listed for only part of it)
1) Pyruvate + Thiamin diphosphate => 2-(alpha-Hydroxyethyl)thiamine diphosphate. Pyruvate + Thiamin diphosphate <=> 2-(alpha-Hydroxyethyl)thiamine diphosphate + CO2 (R00014, EC 2.2.1.6). Catalysed by acetolactate synthase I/II/III large subunit: ilvB, D2962_15675; acetolactate synthase I/III small subunit: ilvN.
2) 2-(alpha-Hydroxyethyl)thiamine diphosphate + Enzyme N6-(lipoyl)lysine => [Dihydrolipoyllysine-residue acetyltransferase] S-acetyldihydrolipoyllysine + Thiamin diphosphate. Reaction R03270.
3) [Dihydrolipoyllysine-residue acetyltransferase] S-acetyldihydrolipoyllysine => Acetyl-CoA + Enzyme N6-(dihydrolipoyl)lysine. Acetyl-CoA + Enzyme N6-(dihydrolipoyl)lysine <=> CoA + [Dihydrolipoyllysine-residue acetyltransferase] S-acetyldihydrolipoyllysine (R02569, EC 2.3.1.12). Catalysed by pyruvate dehydrogenase E2 component (dihydrolipoyllysine-residue acetyltransferase): D2962_09855.
* Alternative to steps 1-3: Pyruvate <=> Acetyl-CoA. Pyruvate + CoA + NAD+ <=> Acetyl-CoA + CO2 + NADH + H+ (R00209, EC 1.2.1.104). Catalysed by dihydrolipoyl dehydrogenase: lpdA; pyruvate dehydrogenase E2 component (dihydrolipoyllysine-residue acetyltransferase): D2962_09855. Alternatively: 2 Reduced ferredoxin + Acetyl-CoA + CO2 + 2 H+ <=> 2 Oxidized ferredoxin + Pyruvate + CoA (R01196, EC 1.2.7.1, 1.2.7.11). Catalysed by pyruvate ferredoxin oxidoreductase alpha subunit: porA (D2962_16265); pyruvate ferredoxin oxidoreductase beta subunit: D2962_16260; pyruvate ferredoxin oxidoreductase delta subunit: D2962_16270; pyruvate ferredoxin oxidoreductase gamma subunit: D2962_16275; 2-oxoglutarate/2-oxoacid ferredoxin oxidoreductase subunit alpha: vorB (D2962_05340), D2962_07820, D2962_08030; 2-oxoglutarate/2-oxoacid ferredoxin oxidoreductase subunit beta: D2962_05345, D2962_07825, D2962_08025; pyruvate-ferredoxin/flavodoxin oxidoreductase: nifJ (D2962_12855). Alternatively: Pyruvate + CoA + Oxidized flavodoxin <=> Acetyl-CoA + CO2 + Reduced flavodoxin (R10866, EC 1.2.8.1). Catalysed by pyruvate-ferredoxin/flavodoxin oxidoreductase: nifJ.
4) Enzyme N6-(dihydrolipoyl)lysine <=> Enzyme N6-(lipoyl)lysine. Enzyme N6-(dihydrolipoyl)lysine + NAD+ <=> Enzyme N6-(lipoyl)lysine + NADH + H+ (R07618, EC 1.8.1.4). Catalysed by dihydrolipoyl dehydrogenase: lpdA.

Reaction sequence 22
1) D-Glucose 1-phosphate <=> dTDP-glucose. dTTP + D-Glucose 1-phosphate <=> Diphosphate + dTDP-glucose (R02328, EC 2.7.7.24). Catalysed by glucose-1-phosphate thymidylyltransferase: D2962_04295, D2962_13305.
2) dTDP-glucose <=> dTDP-4-oxo-6-deoxy-D-glucose. dTDP-glucose <=> dTDP-4-oxo-6-deoxy-D-glucose + H2O (R06513, EC 4.2.1.46). Catalysed by dTDP-glucose 4,6-dehydratase: rfbB (D2962_04305).
3) dTDP-4-oxo-6-deoxy-D-glucose <=> dTDP-4-dehydro-beta-L-rhamnose (R06514, EC 5.1.3.13). Catalysed by dTDP-4-dehydrorhamnose 3,5-epimerase: D2962_04300.
4) dTDP-4-dehydro-beta-L-rhamnose <=> dTDP-L-rhamnose. dTDP-L-rhamnose + NADP+ <=> dTDP-4-dehydro-beta-L-rhamnose + NADPH + H+ (R02777, EC 1.1.1.133). Catalysed by dTDP-4-dehydrorhamnose reductase: rfbD (D2962_04310), D2962_04655, rfbD (D2962_13290).

Reaction sequence 23
1) Octanoyl-[acp] <=> [Lipoyl-carrier protein E2]-N6-octanoyl-L-lysine. Octanoyl-[acp] + Lipoyl-carrier protein E2 <=> [Lipoyl-carrier protein E2]-N6-octanoyl-L-lysine + Acyl-carrier protein (R12427, EC 2.3.1.181). Catalysed by lipoyl(octanoyl) transferase: lipB (D2962_10145).
2) [Lipoyl-carrier protein E2]-N6-octanoyl-L-lysine <=> Enzyme N6-(dihydrolipoyl)lysine. [Lipoyl-carrier protein E2]-N6-octanoyl-L-lysine + [Fe-S] cluster scaffold protein carrying a [4Fe-4S]2+ cluster + 2 S-Adenosyl-L-methionine + 2 Reduced [2Fe-2S] ferredoxin + 8 H+ <=> Enzyme N6-(dihydrolipoyl)lysine + [Fe-S] cluster scaffold protein + 2 Hydrogen sulfide + 4 Fe2+ + 2 L-Methionine + 2 5'-Deoxyadenosine + 2 Oxidized [2Fe-2S] ferredoxin (R12423, EC 2.8.1.8). Catalysed by lipoyl synthase: lipA (D2962_10140).
3) From the substrate of step 1: Octanoyl-[acp] <=> [Glycine cleavage system H]-N6-octanoyl-L-lysine. Octanoyl-[acp] + Glycine cleavage system H <=> [Glycine cleavage system H]-N6-octanoyl-L-lysine + Acyl-carrier protein (R12428, EC 2.3.1.181). Catalysed by lipoyl(octanoyl) transferase: lipB.
4) [Glycine cleavage system H]-N6-octanoyl-L-lysine <=> Dihydrolipoylprotein. [Glycine cleavage system H]-N6-octanoyl-L-lysine + [Fe-S] cluster scaffold protein carrying a [4Fe-4S]2+ cluster + 2 S-Adenosyl-L-methionine + 2 Reduced [2Fe-2S] ferredoxin + 8 H+ <=> Dihydrolipoylprotein + [Fe-S] cluster scaffold protein + 2 Hydrogen sulfide + 4 Fe2+ + 2 L-Methionine + 2 5'-Deoxyadenosine + 2 Oxidized [2Fe-2S] ferredoxin (R12424, EC 2.8.1.8). Catalysed by lipoyl synthase: lipA.

Reaction sequence 24
1) 5-(2-Hydroxyethyl)-4-methylthiazole <=> 4-Methyl-5-(2-phosphooxyethyl)thiazole. ATP + 5-(2-Hydroxyethyl)-4-methylthiazole <=> ADP + 4-Methyl-5-(2-phosphooxyethyl)thiazole (R04448, EC 2.7.1.50). Catalysed by hydroxyethylthiazole kinase: D2962_05280.
2) New starting compound: 4-Amino-5-hydroxymethyl-2-methylpyrimidine <=> 4-Amino-2-methyl-5-(phosphooxymethyl)pyrimidine. ATP + 4-Amino-5-hydroxymethyl-2-methylpyrimidine <=> ADP + 4-Amino-2-methyl-5-(phosphooxymethyl)pyrimidine (R03471, EC 2.7.1.49). Catalysed by hydroxymethylpyrimidine/phosphomethylpyrimidine kinase: thiD (D2962_03245).
3) 4-Amino-2-methyl-5-(phosphooxymethyl)pyrimidine <=> 4-Amino-5-hydroxymethyl-2-methylpyrimidine diphosphate. ATP + 4-Amino-2-methyl-5-(phosphooxymethyl)pyrimidine <=> ADP + 4-Amino-5-hydroxymethyl-2-methylpyrimidine diphosphate (R04509, EC 2.7.4.7). Catalysed by hydroxymethylpyrimidine/phosphomethylpyrimidine kinase: thiD.
4) 4-Amino-5-hydroxymethyl-2-methylpyrimidine diphosphate + 4-Methyl-5-(2-phosphooxyethyl)thiazole <=> Thiamin monophosphate. 4-Amino-5-hydroxymethyl-2-methylpyrimidine diphosphate + 4-Methyl-5-(2-phosphooxyethyl)thiazole <=> Diphosphate + Thiamin monophosphate (R03223, EC 2.5.1.3). Catalysed by thiamine-phosphate pyrophosphorylase: D2962_03250.

Reaction sequence 25
1) Dimethylallyl diphosphate + Isopentenyl diphosphate <=> Geranyl diphosphate. Dimethylallyl diphosphate + Isopentenyl diphosphate <=> Diphosphate + Geranyl diphosphate (R01658, EC 2.5.1.1). Catalysed by geranylgeranyl diphosphate synthase, type II: D2962_08785.
2) Geranyl diphosphate + Isopentenyl diphosphate <=> trans,trans-Farnesyl diphosphate. Geranyl diphosphate + Isopentenyl diphosphate <=> Diphosphate + trans,trans-Farnesyl diphosphate (R02003, EC 2.5.1.10). Catalysed by geranylgeranyl diphosphate synthase, type II: D2962_08785.
3) trans,trans-Farnesyl diphosphate + Isopentenyl diphosphate <=> Geranylgeranyl diphosphate. trans,trans-Farnesyl diphosphate + Isopentenyl diphosphate <=> Diphosphate + Geranylgeranyl diphosphate (R02061, EC 2.5.1.29). Catalysed by geranylgeranyl diphosphate synthase, type II: D2962_08785.

Reaction sequence 26
1) L-Glutamate <=> L-Glutamyl 5-phosphate. ATP + L-Glutamate <=> ADP + L-Glutamyl 5-phosphate (R00239, EC 2.7.2.11). Catalysed by glutamate 5-kinase: proB (D2962_05300).
2) L-Glutamyl 5-phosphate <=> L-Glutamate 5-semialdehyde. L-Glutamate 5-semialdehyde + Orthophosphate + NADP+ <=> L-Glutamyl 5-phosphate + NADPH + H+ (R03313, EC 1.2.1.41). Catalysed by glutamate-5-semialdehyde dehydrogenase: D2962_05305.
3) L-Glutamate 5-semialdehyde <=> (S)-1-Pyrroline-5-carboxylate. L-Glutamate 5-semialdehyde <=> (S)-1-Pyrroline-5-carboxylate + H2O (R03314). Non-enzymatic.
4) (S)-1-Pyrroline-5-carboxylate <=> L-Proline. L-Proline + NADP+ <=> (S)-1-Pyrroline-5-carboxylate + NADPH + H+ (R01251, EC 1.5.1.2). Catalysed by pyrroline-5-carboxylate reductase: proC (D2962_00295).

Reaction sequence 27
1) alpha-D-Glucose <=> alpha-D-Glucose 6-phosphate. ATP + alpha-D-Glucose <=> ADP + alpha-D-Glucose 6-phosphate (R01786, EC 2.7.1.2). Catalysed by glucokinase: D2962_03080, D2962_11795, D2962_12690.
2) alpha-D-Glucose 6-phosphate <=> D-Glucose 1-phosphate. D-Glucose 1-phosphate <=> alpha-D-Glucose 6-phosphate (R00959, EC 5.4.2.2). Catalysed by phosphomannomutase / phosphoglucomutase: D2962_05145, D2962_05265.
3) D-Glucose 1-phosphate <=> UDP-glucose. UTP + D-Glucose 1-phosphate <=> Diphosphate + UDP-glucose (R00289, EC 2.7.7.9). Catalysed by UTP--glucose-1-phosphate uridylyltransferase: galU (D2962_12860).

Reaction sequence 28
1) Carbamoyl phosphate + L-Ornithine <=> L-Citrulline. Carbamoyl phosphate + L-Ornithine <=> Orthophosphate + L-Citrulline (R01398, EC 2.1.3.3). Catalysed by ornithine carbamoyltransferase: D2962_00260, argF (D2962_01665).
2) L-Citrulline + L-Aspartate <=> N-(L-Arginino)succinate. ATP + L-Citrulline + L-Aspartate <=> AMP + Diphosphate + N-(L-Arginino)succinate (R01954, EC 6.3.4.5). Catalysed by argininosuccinate synthase: D2962_01670.
3) N-(L-Arginino)succinate <=> L-Arginine + Fumarate. N-(L-Arginino)succinate <=> Fumarate + L-Arginine (R01086, EC 4.3.2.1). Catalysed by argininosuccinate lyase: argH (D2962_01675).

Reaction sequence 29
1) D-Fructose 6-phosphate <=> D-Mannose 6-phosphate. D-Mannose 6-phosphate <=> D-Fructose 6-phosphate (R00772, EC 5.3.1.8). Catalysed by glucose/mannose-6-phosphate isomerase: D2962_12680.
2) D-Mannose 6-phosphate <=> D-Mannose 1-phosphate (R01818, EC 5.4.2.8). Catalysed by phosphomannomutase / phosphoglucomutase: D2962_05145, D2962_05265.
3) D-Mannose 1-phosphate <=> GDP-mannose. GTP + D-Mannose 1-phosphate <=> Diphosphate + GDP-mannose (R00885, EC 2.7.7.13). Catalysed by mannose-1-phosphate guanylyltransferase: D2962_12610.

Reaction sequence 30
1) L-Serine <=> O-Acetyl-L-serine. L-Serine + Acetyl-CoA <=> O-Acetyl-L-serine + CoA (R00586, EC 2.3.1.30). Catalysed by serine O-acetyltransferase: cysE (D2962_16035).
2) O-Acetyl-L-serine + Hydrogen sulfide <=> L-Cysteine. O-Acetyl-L-serine + Hydrogen sulfide <=> L-Cysteine + Acetate (R00897, EC 2.5.1.47). Catalysed by cysteine synthase: cysK (D2962_10555).

Reaction sequence 31
1) Acetyl-CoA <=> Acetyl phosphate. Acetyl-CoA + Orthophosphate <=> CoA + Acetyl phosphate (R00230, EC 2.3.1.8). Catalysed by phosphate acetyltransferase: D2962_07100.
2) Acetyl phosphate <=> Acetate. ATP + Acetate <=> ADP + Acetyl phosphate (R00315, EC 2.7.2.1). Catalysed by acetate kinase: D2962_07105.

Reaction sequence 32 (genes listed for only part of it)
1) CO2 + D-Ribulose 1,5-bisphosphate <=> 3-Phospho-D-glycerate. Reaction R00024.
2) 3-Phospho-D-glycerate <=> 3-Phospho-D-glyceroyl phosphate. ATP + 3-Phospho-D-glycerate <=> ADP + 3-Phospho-D-glyceroyl phosphate (R01512, EC 2.7.2.3). Catalysed by phosphoglycerate kinase: D2962_12115.
3) 3-Phospho-D-glyceroyl phosphate <=> D-Glyceraldehyde 3-phosphate. D-Glyceraldehyde 3-phosphate + Orthophosphate + NAD+ <=> 3-Phospho-D-glyceroyl phosphate + NADH + H+ (R01061, EC 1.2.1.12, 1.2.1.59). Catalysed by glyceraldehyde 3-phosphate dehydrogenase (phosphorylating): gap (D2962_12125); glyceraldehyde-3-phosphate dehydrogenase (NAD(P)+) (phosphorylating): gap (D2962_12285). Alternatively: D-Glyceraldehyde 3-phosphate + Orthophosphate + NADP+ <=> 3-Phospho-D-glyceroyl phosphate + NADPH + H+ (R01063, EC 1.2.1.59). Catalysed by glyceraldehyde-3-phosphate dehydrogenase (NAD(P)+) (phosphorylating): gap.
4) D-Glyceraldehyde 3-phosphate <=> Glycerone phosphate (R01015, EC 5.3.1.1). Catalysed by triosephosphate isomerase (TIM): D2962_12110.
5) D-Glyceraldehyde 3-phosphate + Glycerone phosphate <=> D-Fructose 1,6-bisphosphate. Reaction R01068 (D2962_13700, fba), as in step 4 of reaction sequence 17.
6) D-Fructose 1,6-bisphosphate <=> D-Fructose 6-phosphate. D-Fructose 1,6-bisphosphate + H2O <=> D-Fructose 6-phosphate + Orthophosphate (R00762, EC 3.1.3.11). Catalysed by fructose 1,6-bisphosphate aldolase/phosphatase: D2962_13700.
7) D-Fructose 6-phosphate + D-Glyceraldehyde 3-phosphate <=> D-Erythrose 4-phosphate + D-Xylulose 5-phosphate. Reaction R01067 (D2962_05125, D2962_05130, D2962_11760, D2962_11765, D2962_14900), as in step 1 of reaction sequence 12.
8) D-Erythrose 4-phosphate + Glycerone phosphate <=> Sedoheptulose 1,7-bisphosphate. Sedoheptulose 1,7-bisphosphate <=> Glycerone phosphate + D-Erythrose 4-phosphate (R01829, EC 4.1.2.13). Catalysed by fructose-bisphosphate aldolase, class II: fba.
9) From the product of step 7: D-Erythrose 4-phosphate + D-Fructose 6-phosphate <=> Sedoheptulose 7-phosphate + D-Glyceraldehyde 3-phosphate. Reaction R08575 (fsa, D2962_14905), as in step 2 of reaction sequence 12.
10) From the product of step 8: Sedoheptulose 1,7-bisphosphate <=> Sedoheptulose 7-phosphate. Reaction R01845.
11) Sedoheptulose 7-phosphate + D-Glyceraldehyde 3-phosphate <=> D-Ribose 5-phosphate + D-Xylulose 5-phosphate. Reaction R01641 (D2962_05125, D2962_05130, D2962_11760, D2962_11765, D2962_14900), as in step 3 of reaction sequence 12.
12) D-Ribose 5-phosphate <=> D-Ribulose 5-phosphate. Reaction R01056 (rpiB), as in step 5 of reaction sequence 12.
13) From the product of step 11: D-Xylulose 5-phosphate <=> D-Ribulose 5-phosphate. Reaction R01529 (D2962_07035), as in step 4 of reaction sequence 12.
14) D-Ribulose 5-phosphate <=> D-Ribulose 1,5-bisphosphate. Reaction R01523.

Reaction sequence 33 (genes listed for only part of it)
1) Uroporphyrinogen III <=> Precorrin 2. 2 S-Adenosyl-L-methionine + Uroporphyrinogen III <=> 2 S-Adenosyl-L-homocysteine + Precorrin 2 (R03194, EC 2.1.1.107). Catalysed by uroporphyrinogen III methyltransferase / synthase: cobA (D2962_02890).
2) Precorrin 2 <=> Sirohydrochlorin. Precorrin 2 + NAD+ <=> Sirohydrochlorin + NADH + H+ (R03947, EC 1.3.1.76). Catalysed by precorrin-2 dehydrogenase: D2962_02900.
3) Sirohydrochlorin <=> Cobalt-sirohydrochlorin. Sirohydrochlorin + Cobalt ion <=> Cobalt-sirohydrochlorin + 2 H+ (R05807, EC 4.99.1.3). Catalysed by sirohydrochlorin cobaltochelatase: D2962_13950.
4) Cobalt-sirohydrochlorin <=> Cobalt-factor III. Cobalt-sirohydrochlorin + S-Adenosyl-L-methionine <=> Cobalt-factor III + S-Adenosyl-L-homocysteine (R05808, EC 2.1.1.151). Catalysed by precorrin-2/cobalt-factor-2 C20-methyltransferase: cobI (D2962_13925).
5) Cobalt-factor III <=> Cobalt-precorrin 4. S-Adenosyl-L-methionine + Cobalt-factor III + Reduced acceptor <=> S-Adenosyl-L-homocysteine + Cobalt-precorrin 4 + Acceptor (R11580, EC 2.1.1.272). Catalysed by precorrin-3B C17-methyltransferase / cobalt-factor III methyltransferase: cobJ (D2962_13910).
6) Cobalt-precorrin 4 <=> Cobalt-precorrin 5A. Cobalt-precorrin 4 + S-Adenosyl-L-methionine <=> Cobalt-precorrin 5A + S-Adenosyl-L-homocysteine (R05810, EC 2.1.1.271). Catalysed by precorrin-4/cobalt-precorrin-4 C11-methyltransferase: cobM (D2962_13920).
7) Cobalt-precorrin 5A <=> Cobalt-precorrin 5B. Cobalt-precorrin 5A + H2O <=> Cobalt-precorrin 5B + Acetaldehyde (R07772, EC 3.7.1.12). Catalysed by cobalt-precorrin 5A hydrolase: cbiG (D2962_13915).
8) Cobalt-precorrin 5B <=> Cobalt-precorrin 6. Reaction R07773.
9) Cobalt-precorrin 6 <=> Cobalt-dihydro-precorrin 6. Cobalt-precorrin 6 + NADH + H+ <=> Cobalt-dihydro-precorrin 6 + NAD+ (R05812, EC 1.3.1.106). Catalysed by precorrin-6A/cobalt-precorrin-6A reductase: cobK (D2962_13905).
10) Cobalt-dihydro-precorrin 6 <=> Cobalt-precorrin 7. Cobalt-dihydro-precorrin 6 + S-Adenosyl-L-methionine <=> Cobalt-precorrin 7 + S-Adenosyl-L-homocysteine + CO2 (R07774, EC 2.1.1.196). Catalysed by cobalt-precorrin-6B (C15)-methyltransferase: cbiT (D2962_13930).
11) Cobalt-precorrin 7 <=> Cobalt-precorrin 8. Cobalt-precorrin 7 + S-Adenosyl-L-methionine <=> Cobalt-precorrin 8 + S-Adenosyl-L-homocysteine (R07775, EC 2.1.1.289). Catalysed by cobalt-precorrin-7 (C5)-methyltransferase: cbiE (D2962_13935).
12) Cobalt-precorrin 8 <=> Cobyrinate (R05814, EC 5.4.99.60). Catalysed by precorrin-8X/cobalt-precorrin-8 methylmutase: cbiC (D2962_13945).
13) Cobyrinate <=> Cob(II)yrinate a,c diamide. Cobyrinate + 2 L-Glutamine + 2 ATP + 2 H2O <=> Cob(II)yrinate a,c diamide + 2 L-Glutamate + 2 ADP + 2 Orthophosphate (R05815, EC 6.3.5.11). Catalysed by cobyrinic acid a,c-diamide synthase: D2962_13955.

Reaction sequence 34 (genes listed for only part of it)
1) alpha-D-Glucose <=> alpha-D-Glucose 6-phosphate. Reaction R01786 (D2962_03080, D2962_11795, D2962_12690), as in step 1 of reaction sequence 27.
2) alpha-D-Glucose 6-phosphate <=> D-Fructose 6-phosphate (R13199, EC 5.3.1.9). Catalysed by glucose-6-phosphate isomerase, archaeal: D2962_03500; glucose/mannose-6-phosphate isomerase: D2962_12680.
3) D-Fructose 6-phosphate <=> D-Fructose 1,6-bisphosphate. Reaction R00756 (pfkA, D2962_03905, D2962_16740), as in step 3 of reaction sequence 17.
4) D-Fructose 1,6-bisphosphate <=> Glycerone phosphate + D-Glyceraldehyde 3-phosphate. Reaction R01068 (D2962_13700, fba), as in step 4 of reaction sequence 17.
5) Glycerone phosphate <=> D-Glyceraldehyde 3-phosphate. Reaction R01015 (D2962_12110), as in step 4 of reaction sequence 32.
6) D-Glyceraldehyde 3-phosphate <=> 3-Phospho-D-glyceroyl phosphate. Reaction R01061 (gap), as in step 3 of reaction sequence 32. Alternatively: Reaction R01063 (gap), as in step 3 of reaction sequence 32.
7) 3-Phospho-D-glyceroyl phosphate <=> 3-Phospho-D-glycerate. Reaction R01512 (D2962_12115), as in step 2 of reaction sequence 32.
8) 3-Phospho-D-glycerate <=> 2-Phospho-D-glycerate. Reaction R01518.
9) 2-Phospho-D-glycerate <=> Phosphoenolpyruvate. 2-Phospho-D-glycerate <=> Phosphoenolpyruvate + H2O (R00658, EC 4.2.1.11). Catalysed by enolase 1/2/3: D2962_12100.
10) Phosphoenolpyruvate <=> Pyruvate. Reaction R00200.

Reaction sequence 35 (genes listed for only part of it)
1) Cob(II)yrinate a,c diamide <=> Adenosyl cobyrinate a,c diamide. 2 ATP + 2 Cob(II)yrinate a,c diamide + [Reduced NADPH---hemoprotein reductase] <=> 2 Triphosphate + 2 Adenosyl cobyrinate a,c diamide + [Oxidized NADPH---hemoprotein reductase] (R12184, EC 2.5.1.17). Catalysed by cob(I)alamin adenosyltransferase: cobO (D2962_07305).
2) Adenosyl cobyrinate a,c diamide <=> Adenosyl cobyrinate hexaamide. Adenosyl cobyrinate a,c diamide + 4 L-Glutamine + 4 ATP + 4 H2O <=> Adenosyl cobyrinate hexaamide + 4 L-Glutamate + 4 Orthophosphate + 4 ADP (R05225, EC 6.3.5.10). Catalysed by adenosylcobyric acid synthase: D2962_10305.
3) Adenosyl cobyrinate hexaamide <=> Adenosyl cobinamide. ATP + Adenosyl cobyrinate hexaamide + (R)-1-Aminopropan-2-ol <=> ADP + Orthophosphate + Adenosyl cobinamide (R07302, EC 6.3.1.10). Catalysed by adenosylcobinamide-phosphate synthase: cobD (D2962_09940).
4) Adenosyl cobinamide <=> Adenosyl cobinamide phosphate. Adenosyl cobinamide + ATP <=> Adenosyl cobinamide phosphate + ADP (R05221, EC 2.7.1.156). Catalysed by adenosylcobinamide kinase / adenosylcobinamide-phosphate guanylyltransferase: D2962_09955. Alternatively: Adenosyl cobinamide + GTP <=> Adenosyl cobinamide phosphate + GDP (R06558, EC 2.7.1.156). Catalysed by adenosylcobinamide kinase / adenosylcobinamide-phosphate guanylyltransferase: D2962_09955.
* Alternative to steps 3-4: Adenosyl cobyrinate hexaamide <=> Adenosyl cobinamide phosphate. Adenosyl cobyrinate hexaamide + D-1-Aminopropan-2-ol O-phosphate + ATP <=> Adenosyl cobinamide phosphate + ADP + Orthophosphate (R06529, EC 6.3.1.10). Catalysed by adenosylcobinamide-phosphate synthase: cobD.
5) Adenosyl cobinamide phosphate <=> Adenosine-GDP-cobinamide. Adenosyl cobinamide phosphate + GTP <=> Adenosine-GDP-cobinamide + Diphosphate (R05222, EC 2.7.7.62). Catalysed by adenosylcobinamide kinase / adenosylcobinamide-phosphate guanylyltransferase: D2962_09955.
6) New starting compound: Dimethylbenzimidazole <=> N1-(5-Phospho-alpha-D-ribosyl)-5,6-dimethylbenzimidazole. Nicotinate D-ribonucleotide + Dimethylbenzimidazole <=> Nicotinate + N1-(5-Phospho-alpha-D-ribosyl)-5,6-dimethylbenzimidazole + H+ (R04148, EC 2.4.2.21). Catalysed by nicotinate-nucleotide--dimethylbenzimidazole phosphoribosyltransferase: cobT (D2962_13985).
7) N1-(5-Phospho-alpha-D-ribosyl)-5,6-dimethylbenzimidazole <=> alpha-Ribazole. Reaction R04594.
8) Adenosine-GDP-cobinamide + alpha-Ribazole <=> Cobamide coenzyme. Cobamide coenzyme + GMP <=> Adenosine-GDP-cobinamide + alpha-Ribazole (R05223, EC 2.7.8.26). Catalysed by adenosylcobinamide-GDP ribazoletransferase: cobS (D2962_09935).

Reaction sequence 36
1) GTP <=> 2,5-Diamino-6-(5-phospho-D-ribosylamino)pyrimidin-4(3H)-one. GTP + 4 H2O <=> Formate + 2,5-Diamino-6-(5-phospho-D-ribosylamino)pyrimidin-4(3H)-one + 2 Orthophosphate (R00425, EC 3.5.4.25). Catalysed by 3,4-dihydroxy 2-butanone 4-phosphate synthase / GTP cyclohydrolase II: D2962_14075.
2) 2,5-Diamino-6-(5-phospho-D-ribosylamino)pyrimidin-4(3H)-one <=> 5-Amino-6-(5'-phosphoribosylamino)uracil. 2,5-Diamino-6-(5-phospho-D-ribosylamino)pyrimidin-4(3H)-one + H2O <=> 5-Amino-6-(5'-phosphoribosylamino)uracil + Ammonia (R03459, EC 3.5.4.26). Catalysed by diaminohydroxyphosphoribosylaminopyrimidine deaminase / 5-amino-6-(5-phosphoribosylamino)uracil reductase: ribD (D2962_14085).

This pathway is Metabolic pathways - Biomaibacter acetigenes.
KEGG pathway bacg01100
